BT (cumbof/muODE): S-methyl-5-thio-alpha-D-ribose 1-phosphate degradation II
Organism: an organism or community that the file does not name
3 reactions and 4 genes.

1. O-acetyl-L-homoserine:methanethiol 3-amino-3-carboxypropyltransferase (rxn00453_c0), EC 2.5.1.49
   MTTL + O-Acetyl-L-homoserine → H+ + L-Methionine + Acetate  (cytosol)
   Genes: CP092641_1_246 or CP092641_1_4664

2. O-acetyl-L-homoserine:hydrogen sulfide S-(3-amino-3-carboxypropyl)transferase (rxn00952_c0), EC 2.5.1.49
   O-Acetyl-L-homoserine + H2S → Homocysteine + Acetate  (cytosol)
   Genes: CP092641_1_246 or CP092641_1_4664

3. O3-acetyl-L-serine:thiosulfate 2-amino-2-carboxyethyltransferase (reducing, L-cysteine-forming) (rxn05733_c0), EC 2.5.1.49
   O-Acetyl-L-serine + H2S2O3 + trdrd → H+ + Acetate + L-Cysteine + Sulfite + trdox  (cytosol)
   Genes: CP092641_1_246 or CP092641_1_4596 or CP092641_1_4664 or CP092641_1_952

Genes: CP092641_1_246, CP092641_1_4664, CP092641_1_4596, CP092641_1_952